Teichoic and Lipoteichoic Acids Biosynthesis in an organism or community that the file does not name
Subsystem of 2015_09_22 (marichards/methanococcus), a genome-scale metabolic model of an organism or community that the file does not name. It holds 10 reactions and 1 gene.

- Myristoyllipoteichoic acid (n=24), linked, unsubstituted + 24 UDP-N-acetylglucosamine ⇌ 24 UDP + Myristoyllipoteichoic acid (n=24), linked, N-acetyl-D-glucosamine in the cytosol. myristoyl-lipoteichoic acid synthesis (n=24), linked, N-acetylglucosamine substituted (EC 2.7.8.-), encoded by mmp1423.
- 24 UDP-N-acetylglucosamine + Anteisoheptadecanoyllipoteichoic acid (n=24), linked, unsubstituted ⇌ 24 UDP + Anteisoheptadecanoyllipoteichoic acid (n=24), linked, N-acetyl-D-glucosamine in the cytosol. anteisoheptadecanoyl-lipoteichoic acid synthesis (n=24), linked, N-acetylglucosamine substituted (EC 2.7.8.-), encoded by mmp1423.
- 24 UDP-N-acetylglucosamine + Isohexadecanoyllipoteichoic acid (n=24), linked, unsubstituted ⇌ 24 UDP + Isohexadecanoyllipoteichoic acid (n=24), linked, N-acetyl-D-glucosamine in the cytosol. isohexadecanoyl-lipoteichoic acid synthesis (n=24), linked, N-acetylglucosamine substituted (EC 2.7.8.-), encoded by mmp1423.
- 24 UDP-N-acetylglucosamine + Stearoyllipoteichoic acid (n=24), linked, unsubstituted ⇌ 24 UDP + Stearoyllipoteichoic acid (n=24), linked, N-acetyl-D-glucosamine in the cytosol. stearoyl-lipoteichoic acid synthesis (n=24), linked, N-acetylglucosamine substituted (EC 2.7.8.-), encoded by mmp1423.
- 24 UDP-N-acetylglucosamine + Palmitoyllipoteichoic acid (n=24), linked, unsubstituted ⇌ 24 UDP + Palmitoyllipoteichoic acid (n=24), linked, N-acetyl-D-glucosamine in the cytosol. palmitoyl-lipoteichoic acid synthesis (n=24), linked, N-acetylglucosamine substituted (EC 2.7.8.-), encoded by mmp1423.
- 24 UDP-N-acetylglucosamine + Isotetradecanoyllipoteichoic acid (n=24), linked, unsubstituted ⇌ 24 UDP + Isotetradecanoyllipoteichoic acid (n=24), linked, N-acetyl-D-glucosamine in the cytosol. isotetradecanoyl-lipoteichoic acid synthesis (n=24), linked, N-acetylglucosamine substituted (EC 2.7.8.-), encoded by mmp1423.
- 24 UDP-N-acetylglucosamine + Isoheptadecanoyllipoteichoic acid (n=24), linked, unsubstituted ⇌ 24 UDP + Isoheptadecanoyllipoteichoic acid (n=24), linked, N-acetyl-D-glucosamine in the cytosol. isoheptadecanoyl-lipoteichoic acid synthesis (n=24), linked, N-acetylglucosamine substituted (EC 2.7.8.-), encoded by mmp1423.
- 24 UDP-N-acetylglucosamine + Anteisopentadecanoyllipoteichoic acid (n=24), linked, unsubstituted ⇌ 24 UDP + Anteisopentadecanoyllipoteichoic acid (n=24), linked, N-acetyl-D-glucosamine in the cytosol. anteisopentadecanoyl-lipoteichoic acid synthesis (n=24), linked, N-acetylglucosamine substituted (EC 2.7.8.-), encoded by mmp1423.
- UDP-N-acetylglucosamine + Undecaprenylphosphate ⇌ UMP + Undecaprenyl diphospho N-acetyl-glucosamine in the cytosol. UDP-N-acetylglucosamine:undecaprenylphosphate N-acetylglucosamine -1-phosphate transferase (EC 2.7.8.33), encoded by mmp1423.
- 24 UDP-N-acetylglucosamine + Isopentadecanoyllipoteichoic acid (n=24), linked, unsubstituted ⇌ 24 UDP + Isopentadecanoyllipoteichoic acid (n=24), linked, N-acetyl-D-glucosamine in the cytosol. isopentadecanoyl-lipoteichoic acid synthesis (n=24), linked, N-acetylglucosamine substituted (EC 2.7.8.-), encoded by mmp1423.